Pathway: Pinene, camphor and geraniol degradation - Cupriavidus sp. KK10
KEGG pathway cuk00907
Organism: Cupriavidus sp. KK10 (Prokaryotes > Bacteria > Betaproteobacteria > Cupriavidus)
The steps and any description are KEGG's general ones. This genome's genes are matched to them by orthology.
Class: Metabolism > Metabolism of terpenoids and polyketides

Reactions:
Geranoyl-CoA => 3-(4-Methylpent-3-en-1-yl)pent-2-enedioyl-CoA. ATP + Geranoyl-CoA + HCO3- <=> ADP + Orthophosphate + 3-(4-Methylpent-3-en-1-yl)pent-2-enedioyl-CoA (R03494, EC 6.4.1.5). Catalysed by geranyl-CoA carboxylase alpha subunit: KB879_25955; geranyl-CoA carboxylase beta subunit: KB879_25970.
3-(4-Methylpent-3-en-1-yl)pent-2-enedioyl-CoA => 3-Hydroxy-3-(4-methylpent-3-en-1-yl)glutaryl-CoA. 3-Hydroxy-3-(4-methylpent-3-en-1-yl)glutaryl-CoA <=> 3-(4-Methylpent-3-en-1-yl)pent-2-enedioyl-CoA + H2O (R03493, EC 4.2.1.57). Catalysed by isohexenylglutaconyl-CoA hydratase: KB879_25960.
3-Hydroxy-3-(4-methylpent-3-en-1-yl)glutaryl-CoA => 7-Methyl-3-oxo-6-octenoyl-CoA. 3-Hydroxy-3-(4-methylpent-3-en-1-yl)glutaryl-CoA <=> 7-Methyl-3-oxo-6-octenoyl-CoA + Acetate (R08090, EC 4.1.3.4). Catalysed by hydroxymethylglutaryl-CoA lyase: KB879_17335, KB879_23830, KB879_20500, KB879_22130, KB879_00815.
7-Methyl-3-oxo-6-octenoyl-CoA => 5-Methylhex-4-enoyl-CoA. 7-Methyl-3-oxo-6-octenoyl-CoA + CoA <=> 5-Methylhex-4-enoyl-CoA + Acetyl-CoA (R08091, EC 2.3.1.16). Catalysed by acetyl-CoA acyltransferase: KB879_02685, KB879_21755.
(2E)-5-Methylhexa-2,4-dienoyl-CoA => 3-Hydroxy-5-methylhex-4-enoyl-CoA. (2E)-5-Methylhexa-2,4-dienoyl-CoA + H2O <=> 3-Hydroxy-5-methylhex-4-enoyl-CoA (R08093, EC 4.2.1.17). Catalysed by enoyl-CoA hydratase: KB879_28845, KB879_37310.
5-Methyl-3-oxo-4-hexenoyl-CoA => 3-Methylcrotonyl-CoA. 5-Methyl-3-oxo-4-hexenoyl-CoA + CoA <=> 3-Methylcrotonyl-CoA + Acetyl-CoA (R08095, EC 2.3.1.16). Catalysed by acetyl-CoA acyltransferase: KB879_02685, KB879_21755.
cis-2-Methyl-5-isopropylhexa-2,5-dienoyl-CoA => 3-Hydroxy-2,6-dimethyl-5-methylene-heptanoyl-CoA. cis-2-Methyl-5-isopropylhexa-2,5-dienoyl-CoA + H2O <=> 3-Hydroxy-2,6-dimethyl-5-methylene-heptanoyl-CoA (R06411, EC 4.2.1.17). Catalysed by enoyl-CoA hydratase: KB879_28845, KB879_37310.
trans-2-Methyl-5-isopropylhexa-2,5-dienoyl-CoA => 3-Hydroxy-2,6-dimethyl-5-methylene-heptanoyl-CoA. trans-2-Methyl-5-isopropylhexa-2,5-dienoyl-CoA + H2O <=> 3-Hydroxy-2,6-dimethyl-5-methylene-heptanoyl-CoA (R06412, EC 4.2.1.17). Catalysed by enoyl-CoA hydratase: KB879_28845, KB879_37310.
Links (R)-(+)-Citronellal and Citronellate. (R)-(+)-Citronellal + NAD+ + H2O <=> Citronellate + NADH + H+ (R08087, EC 1.2.1.-). Catalysed by citronellol/citronellal dehydrogenase: KB879_25935, KB879_35135.
Citronellyl-CoA => Geranoyl-CoA. Citronellyl-CoA + Acceptor <=> Geranoyl-CoA + Reduced acceptor (R08089, EC 1.3.99.-). Catalysed by citronellyl-CoA dehydrogenase: KB879_25965.
Links (S)-(-)-Citronellal and Citronellate. (S)-(-)-Citronellal + NAD+ + H2O <=> Citronellate + NADH + H+ (R08096, EC 1.2.1.-). Catalysed by citronellol/citronellal dehydrogenase: KB879_25935, KB879_35135.
Links beta-Citronellol and (R)-(+)-Citronellal. beta-Citronellol + NAD+ <=> (R)-(+)-Citronellal + NADH + H+ (R10125, EC 1.1.1.-). Catalysed by citronellol/citronellal dehydrogenase: KB879_25935, KB879_35135.
Links (-)-Citronellol and (S)-(-)-Citronellal. (-)-Citronellol + NAD+ <=> (S)-(-)-Citronellal + NADH + H+ (R10126, EC 1.1.1.-). Catalysed by citronellol/citronellal dehydrogenase: KB879_25935, KB879_35135.
